Tryptophan metabolism in Lacticaseibacillus rhamnosus
Subsystem of Lactobacillus rhamnosus L34 (Tjmoutinho/Lactobacillus), a genome-scale metabolic model of Lacticaseibacillus rhamnosus. It holds 4 reactions and 3 genes.
The model file names no subsystems; reactions are grouped by the subsystem or pathway that their identifiers have in BiGG, VMH, KEGG or MetaCyc, so a group may be only a fragment of its pathway.

1. rxn03366 (rxn03366_c), EC 1.2.1.-
   H2O + NADP + 5-(2'-Formylethyl)-4,6-dihydroxypicolinate <-> NADPH + 2 H+ + 5-(2'-Carboxyethyl)-4,6-dihydroxypicolinate  (cytosol)
   Genes: 1390384_._3_._peg_._2291

2. rxn03365 (rxn03365_c), EC 1.2.1.-
   H2O + NAD + 5-(2'-Formylethyl)-4,6-dihydroxypicolinate <-> NADH + 2 H+ + 5-(2'-Carboxyethyl)-4,6-dihydroxypicolinate  (cytosol)
   Genes: 1390384_._3_._peg_._2291

3. 2-oxoadipate dehydrogenase complex (rxn01418_c), EC 1.2.4.2, 1.8.1.4, 2.3.1.61
   NAD + CoA + H+ + 2-Oxoadipate <-> NADH + CO2 + Glutaryl-CoA  (cytosol)
   Genes: 1390384_._3_._peg_._2648

4. Indole-3-acetamide amidohydrolase (rxn02222_c), EC 3.5.1.4
   H2O + Indole-3-acetamide -> NH3 + Indoleacetate  (cytosol)
   Genes: 1390384_._3_._peg_._2165

Genes: 1390384_._3_._peg_._2291, 1390384_._3_._peg_._2648, 1390384_._3_._peg_._2165